One subsystem of filtered-Reactions.tbl (DriesClose/Validation-PaRMMoSaHN), a genome-scale metabolic model of an organism or community that the file does not name: 3 reactions and 1 gene.

1. UDP-N-acetyl-D-glucosamine 2-epimerase, EC 5.1.3.14
   H2O + UDP-N-acetylglucosamine -> UDP + N-Acetyl-D-mannosamine  (cytosol)
   Genes: KMAKEL_05485
   KEGG R00414; MetaNetX MNXR105025

2. UDP-N-acetyl-D-glucosamine 2-epimerase, EC 5.1.3.14
   UDP-N-acetylglucosamine <-> UDP-N-acetyl-D-mannosamine  (cytosol)
   Genes: KMAKEL_05485
   MetaNetX MNXR105024

3. N-acetyl-D-mannosamine N-acetylmannosaminohydrolase, EC 5.1.3.14
   H2O + UDP-N-acetyl-D-mannosamine -> UDP + N-Acetyl-D-mannosamine  (cytosol)
   Genes: KMAKEL_05485
   MetaNetX MNXR107680

Subsystem: poly(3-O-beta-D-glucopyranosyl-N-acetylgalactosamine 1-phosphate) wall teichoic acid biosynthesis